A KEGG organism pathway
Organism: Amycolatopsis sp. AA4 (Prokaryotes > Bacteria > Actinomycetota > Amycolatopsis)
Derived from the reference map by orthology, which does not show that the pathway is active here.

## Reaction sequence 1
1) D-Glucose 1-phosphate => dTDP-glucose. dTTP + D-Glucose 1-phosphate <=> Diphosphate + dTDP-glucose (R02328, EC 2.7.7.24). Catalysed by glucose-1-phosphate thymidylyltransferase: rfbA (CU254_01650).
2) dTDP-glucose => dTDP-4-oxo-6-deoxy-D-glucose. dTDP-glucose <=> dTDP-4-oxo-6-deoxy-D-glucose + H2O (R06513, EC 4.2.1.46). Catalysed by dTDP-glucose 4,6-dehydratase: rfbB (CU254_03485), CU254_15835.
3) dTDP-4-oxo-6-deoxy-D-glucose <=> dTDP-4-dehydro-beta-L-rhamnose (R06514, EC 5.1.3.13). Catalysed by dTDP-4-dehydrorhamnose 3,5-epimerase: CU254_01570.
4) dTDP-4-dehydro-beta-L-rhamnose => dTDP-L-rhamnose. dTDP-L-rhamnose + NADP+ <=> dTDP-4-dehydro-beta-L-rhamnose + NADPH + H+ (R02777, EC 1.1.1.133). Catalysed by dTDP-4-dehydrorhamnose reductase: rfbD (CU254_03490).

## Further reactions
  UDP-glucose => UDP-glucuronate. UDP-glucose + H2O + 2 NAD+ <=> UDP-glucuronate + 2 NADH + 2 H+ (R00286, EC 1.1.1.22). Catalysed by UDPglucose 6-dehydrogenase: CU254_01495, CU254_39855, CU254_15865.
  D-Glucose 1-phosphate <=> CDP-glucose. CTP + D-Glucose 1-phosphate <=> Diphosphate + CDP-glucose (R00956, EC 2.7.7.33). Catalysed by glucose-1-phosphate cytidylyltransferase: CU254_01585.
  UDP-N-acetyl-alpha-D-glucosamine => UDP-N-acetyl-2-amino-2-deoxy-D-glucuronate. UDP-N-acetyl-alpha-D-glucosamine + 2 NAD+ + H2O <=> UDP-N-acetyl-2-amino-2-deoxy-D-glucuronate + 2 NADH + 2 H+ (R00421, EC 1.1.1.136). Catalysed by UDP-N-acetyl-D-glucosamine dehydrogenase: CU254_30140.
  GDP-4-dehydro-6-deoxy-D-mannose => GDP-4-amino-4,6-dideoxy-alpha-D-mannose. GDP-4-amino-4,6-dideoxy-alpha-D-mannose + 2-Oxoglutarate <=> GDP-4-dehydro-6-deoxy-D-mannose + L-Glutamate (R10460, EC 2.6.1.102). Catalysed by perosamine synthetase: CU254_40300.
  UDP-N-acetyl-alpha-D-glucosamine <=> UDP-N-acetyl-D-mannosamine (R00420, EC 5.1.3.14). Catalysed by UDP-N-acetylglucosamine 2-epimerase (non-hydrolysing): CU254_30310, CU254_02335, CU254_23035, CU254_28810, CU254_37120.
  D-Glucose 1-phosphate <=> UDP-glucose. UTP + D-Glucose 1-phosphate <=> Diphosphate + UDP-glucose (R00289, EC 2.7.7.9). Catalysed by UTP--glucose-1-phosphate uridylyltransferase: CU254_34185.
  N-Acetyl-alpha-D-glucosamine 1-phosphate => UDP-N-acetyl-alpha-D-glucosamine. UTP + N-Acetyl-alpha-D-glucosamine 1-phosphate <=> Diphosphate + UDP-N-acetyl-alpha-D-glucosamine (R00416, EC 2.7.7.23). Catalysed by bifunctional UDP-N-acetylglucosamine pyrophosphorylase / glucosamine-1-phosphate N-acetyltransferase: glmU (CU254_33800).

## Other genes on the map
  CU254_30145: nucleoside-diphosphate sugar epimerase [K01784; EC 5.1.3.2]
  CU254_22120: UDP-glucose 4-epimerase [K01784; EC 5.1.3.2]
  galE (CU254_09870): UDP-glucose 4-epimerase GalE [K01784; EC 5.1.3.2]
  CU254_40265: UDP-glucose 4-epimerase [K01784; EC 5.1.3.2]
  CU254_01090: NAD-dependent dehydratase [K01784; EC 5.1.3.2]
  CU254_16895: nucleoside-diphosphate sugar epimerase [K01784; EC 5.1.3.2]
  glf (CU254_40370): UDP-galactopyranose mutase [K01854; EC 5.4.99.9]
  manA (CU254_32605): mannose-6-phosphate isomerase, class I [K01809; EC 5.3.1.8]
  CU254_06430: mannose-6-phosphate isomerase [K01809; EC 5.3.1.8]
  CU254_03085: phospho-sugar mutase [K01840; EC 5.4.2.8]
  CU254_32620: phosphomannomutase/phosphoglucomutase [K01840; EC 5.4.2.8]

Name of this pathway: O-Antigen nucleotide sugar biosynthesis - Amycolatopsis sp. AA4
KEGG pathway amyc00541
Class: Metabolism > Glycan biosynthesis and metabolism

## Modules complete in this genome
  dTDP-L-Rha biosynthesis, Glc-1P => dTDP-L-Rha (M00793)
